GCA_001077535.2 (dienerlab/2026_strain_course): xanthine and xanthosine salvage
Organism: an organism or community that the file does not name
13 reactions and 5 genes.

1. Adenosine:phosphate alpha-D-ribosyltransferase, EC 2.4.2.1
   Phosphate + Adenosine <-> Adenine + Ribose 1-phosphate  (cytosol)
   Genes: CP011968_1_1171 or CP011968_1_1603
   KEGG R01561; MetaNetX MNXR103343

2. Deoxyadenosine:orthophosphate ribosyltransferase, EC 2.4.2.1
   Phosphate + Deoxyadenosine <-> Adenine + deoxyribose-1-phosphate  (cytosol)
   Genes: CP011968_1_1171 or CP011968_1_1603
   KEGG R02557; MetaNetX MNXR103344

3. Deoxyguanosine:orthophosphate ribosyltransferase, EC 2.4.2.2, 2.4.2.4
   Phosphate + Deoxyguanosine <-> Guanine + deoxyribose-1-phosphate  (cytosol)
   Genes: CP011968_1_1171 or CP011968_1_1172 or CP011968_1_1603
   KEGG R01969; MetaNetX MNXR103346

4. GMP:diphosphate 5-phospho-alpha-D-ribosyltransferase, EC 2.4.2.22
   PRPP + Guanine -> PPi + H+ + GMP  (cytosol)
   Genes: CP011968_1_2708
   KEGG R01229; MetaNetX MNXR100409

5. guanosine:phosphate alpha-D-ribosyltransferase, EC 2.4.2.1
   Phosphate + Guanosine <-> Ribose 1-phosphate + Guanine  (cytosol)
   Genes: CP011968_1_1171 or CP011968_1_1603
   KEGG R02147; MetaNetX MNXR103345

6. inosine:phosphate alpha-D-ribosyltransferase, EC 2.4.2.1
   Phosphate + Inosine <-> Ribose 1-phosphate + HYXN  (cytosol)
   Genes: CP011968_1_1171 or CP011968_1_1603
   KEGG R01863; MetaNetX MNXR103347

7. Deoxyinosine:orthophosphate ribosyltransferase, EC 2.4.2.2, 2.4.2.4
   Phosphate + Deoxyinosine <-> HYXN + deoxyribose-1-phosphate  (cytosol)
   Genes: CP011968_1_1171 or CP011968_1_1172 or CP011968_1_1603
   KEGG R02748; MetaNetX MNXR103348

8. deoxyuridine:orthophosphate 2-deoxy-D-ribosyltransferase, EC 2.4.2.2, 2.4.2.4
   Phosphate + Deoxyuridine <-> Uracil + deoxyribose-1-phosphate  (cytosol)
   Genes: CP011968_1_1171 or CP011968_1_1172 or CP011968_1_1603
   KEGG R02484; MetaNetX MNXR97818

9. purine-nucleoside:phosphate ribosyltransferase, EC 2.4.2.1
   Phosphate + Nebularine <-> Ribose 1-phosphate + Purine  (cytosol)
   Genes: CP011968_1_1171 or CP011968_1_1603
   KEGG R08368; MetaNetX MNXR103350

10. N-Ribosylnicotinamide:orthophosphate ribosyltransferase, EC 2.4.2.1
   Phosphate + N-Ribosylnicotinamide -> H+ + Ribose 1-phosphate + Nicotinamide  (cytosol)
   Genes: CP011968_1_1171 or CP011968_1_1603
   KEGG R02294; MetaNetX MNXR103048

11. Nicotinate D-ribonucleoside:orthophosphate ribosyltransferase, EC 2.4.2.1
   Phosphate + Nicotinate D-ribonucleoside -> H+ + Ribose 1-phosphate + Niacin  (cytosol)
   Genes: CP011968_1_1171 or CP011968_1_1603
   KEGG R02295; MetaNetX MNXR102011

12. Xanthosine:orthophosphate ribosyltransferase, EC 2.4.2.1
   Phosphate + Xanthosine -> Ribose 1-phosphate + XAN  (cytosol)
   Genes: CP011968_1_1171 or CP011968_1_1603
   KEGG R02297; MetaNetX MNXR103349

13. XMP:pyrophosphate phosphoribosyltransferase, EC 2.4.2.22
   PRPP + XAN -> PPi + H+ + XMP  (cytosol)
   Genes: CP011968_1_2281
   KEGG R02142; MetaNetX MNXR105243